Pathway: Metabolic pathways - Ptychodera flava (part 4 of 12)
KEGG pathway pfll01100
Organism: Ptychodera flava (Eukaryotes > Animals > other Deuterostomes > Hemichordates)
Projected from a reference pathway through KEGG orthologs, so not all of it need apply to this organism.

C19-Steroid hormone biosynthesis, pregnenolone => testosterone => dihydrotestosterone (module M00976, complete in this genome)
(5) Testosterone <=> Dihydrotestosterone. Dihydrotestosterone + NADP+ <=> Testosterone + NADPH + H+ (R02497, EC 1.3.1.22). Catalysed by 3-oxo-5-alpha-steroid 4-dehydrogenase 1: 139149911; 3-oxo-5-alpha-steroid 4-dehydrogenase 3 / polyprenol reductase: 139131838.

Methionine degradation (module M00035, complete in this genome)
(1) L-Methionine <=> S-Adenosyl-L-methionine. Reaction R00177 (139123020, 139123261, 139131980), as in step 1 of module M00034.
(2) S-Adenosyl-L-methionine <=> S-Adenosyl-L-homocysteine. S-Adenosyl-L-methionine + DNA cytosine <=> S-Adenosyl-L-homocysteine + 5-Methylcytosine in DNA (R04858, EC 2.1.1.37). Catalysed by DNA (cytosine-5)-methyltransferase 1: 139152657; DNA (cytosine-5)-methyltransferase 3: 139126195, 139126429, 139133002, 139140769, 139150975, 139151658.
(3) S-Adenosyl-L-homocysteine <=> L-Homocysteine. S-Adenosyl-L-homocysteine + H2O <=> Adenosine + L-Homocysteine (R00192, EC 3.13.2.1). Catalysed by adenosylhomocysteinase: 139134774, 139148288, 139149864.
(4) L-Serine + L-Homocysteine <=> L-Cystathionine. L-Serine + L-Homocysteine <=> L-Cystathionine + H2O (R01290, EC 4.2.1.22). Catalysed by cystathionine beta-synthase: 139116215.

Adenine ribonucleotide biosynthesis, IMP => ADP,ATP (module M00049, complete in this genome)
(1) IMP <=> N6-(1,2-Dicarboxyethyl)-AMP. GTP + IMP + L-Aspartate <=> GDP + Orthophosphate + N6-(1,2-Dicarboxyethyl)-AMP (R01135, EC 6.3.4.4). Catalysed by adenylosuccinate synthase: 139150390.
(2) N6-(1,2-Dicarboxyethyl)-AMP <=> AMP. N6-(1,2-Dicarboxyethyl)-AMP <=> Fumarate + AMP (R01083, EC 4.3.2.2). Catalysed by adenylosuccinate lyase: 139150998.
(3) AMP <=> ADP. ATP + AMP <=> 2 ADP (R00127, EC 2.7.4.3). Catalysed by adenylate kinase: 139114469, 139115928, 139149262; adenylate kinase: 139121086; adenylate/nucleoside-diphosphate kinase: 139141845.
(4) ADP <=> ATP. ATP + NDP <=> ADP + Nucleoside triphosphate (R00331, EC 2.7.4.6). Catalysed by nucleoside-diphosphate kinase: 139119385, 139131627, 139132996; adenylate/nucleoside-diphosphate kinase: 139141845.

Inositol phosphate metabolism, PI=> PIP2 => Ins(1,4,5)P3 => Ins(1,3,4,5)P4 (module M00130, complete in this genome)
(1) 1-Phosphatidyl-D-myo-inositol <=> 1-Phosphatidyl-1D-myo-inositol 4-phosphate. ATP + 1-Phosphatidyl-D-myo-inositol <=> ADP + 1-Phosphatidyl-1D-myo-inositol 4-phosphate (R03361, EC 2.7.1.67). Catalysed by phosphatidylinositol 4-kinase A: 139145317; phosphatidylinositol 4-kinase type 2: 139120244; phosphatidylinositol 4-kinase B: 139115954.
(2) 1-Phosphatidyl-1D-myo-inositol 4-phosphate <=> 1-Phosphatidyl-D-myo-inositol 4,5-bisphosphate. ATP + 1-Phosphatidyl-1D-myo-inositol 4-phosphate <=> ADP + 1-Phosphatidyl-D-myo-inositol 4,5-bisphosphate (R03469, EC 2.7.1.68). Catalysed by 1-phosphatidylinositol-4-phosphate 5-kinase: 139117503; phosphatidylinositol-4-phosphate 5-kinase-like protein 1: 139114680.
(3) 1-Phosphatidyl-D-myo-inositol 4,5-bisphosphate <=> D-myo-Inositol 1,4,5-trisphosphate. 1-Phosphatidyl-D-myo-inositol 4,5-bisphosphate + H2O <=> D-myo-Inositol 1,4,5-trisphosphate + 1,2-Diacyl-sn-glycerol (R03435, EC 3.1.4.11). Catalysed by phosphatidylinositol phospholipase C, gamma-1: 139147166; phosphatidylinositol phospholipase C, delta: 139144133, 139144134; phosphatidylinositol phospholipase C, beta: 139149802, 139149803; phosphatidylinositol phospholipase C, epsilon: 139120866; phosphatidylinositol phospholipase C, eta: 139136294.
(4) D-myo-Inositol 1,4,5-trisphosphate <=> 1D-myo-Inositol 1,3,4,5-tetrakisphosphate. ATP + D-myo-Inositol 1,4,5-trisphosphate <=> ADP + 1D-myo-Inositol 1,3,4,5-tetrakisphosphate (R03433, EC 2.7.1.127). Catalysed by 1D-myo-inositol-triphosphate 3-kinase: 139150146.

Inositol phosphate metabolism, Ins(1,3,4,5)P4 => Ins(1,3,4)P3 => myo-inositol (module M00131, complete in this genome)
(1) 1D-myo-Inositol 1,3,4,5-tetrakisphosphate <=> 1D-myo-Inositol 1,3,4-trisphosphate. 1D-myo-Inositol 1,3,4,5-tetrakisphosphate + H2O <=> 1D-myo-Inositol 1,3,4-trisphosphate + Orthophosphate (R03430, EC 3.1.3.56). Catalysed by inositol polyphosphate 5-phosphatase INPP5A: 139120558; inositol polyphosphate 5-phosphatase INPP5J/K: 139145010.
(2) 1D-myo-Inositol 1,3,4-trisphosphate <=> D-myo-Inositol 3,4-bisphosphate. 1D-myo-Inositol 1,3,4-trisphosphate + H2O <=> D-myo-Inositol 3,4-bisphosphate + Orthophosphate (R03427, EC 3.1.3.57). Catalysed by inositol polyphosphate 1-phosphatase: 139140434.
(3) D-myo-Inositol 3,4-bisphosphate <=> 1D-myo-Inositol 3-phosphate. D-myo-Inositol 3,4-bisphosphate + H2O <=> 1D-myo-Inositol 3-phosphate + Orthophosphate (R04372, EC 3.1.3.66). Catalysed by inositol polyphosphate-4-phosphatase: 139131907.
(4) 1D-myo-Inositol 3-phosphate <=> myo-Inositol. 1D-myo-Inositol 3-phosphate + H2O <=> myo-Inositol + Orthophosphate (R01187, EC 3.1.3.25). Catalysed by myo-inositol-1(or 4)-monophosphatase: 139146971, 139147306.

Glycosaminoglycan biosynthesis, linkage tetrasaccharide (module M00057, complete in this genome)
(1) [Protein]-L-serine <=> (Xyl)1 (Ser)1. UDP-D-xylose + [Protein]-L-serine <=> UDP + G00154 (R05925, EC 2.4.2.26). Catalysed by protein xylosyltransferase: 139152047.
(2) (Xyl)1 (Ser)1 <=> (Gal)1 (Xyl)1 (Ser)1. UDP-D-galactose + G00154 <=> UDP + G00155 (R05926, EC 2.4.1.133). Catalysed by xylosylprotein 4-beta-galactosyltransferase: 139120540.
(3) (Gal)1 (Xyl)1 (Ser)1 <=> (Gal)2 (Xyl)1 (Ser)1. UDP-D-galactose + G00155 <=> UDP + G00156 (R05927, EC 2.4.1.134). Catalysed by galactosylxylosylprotein 3-beta-galactosyltransferase: 139137600.
(4) (Gal)2 (Xyl)1 (Ser)1 <=> (Gal)2 (GlcA)1 (Xyl)1 (Ser)1. UDP-D-glucuronate + G00156 <=> UDP + G00157 (R05928, EC 2.4.1.135). Catalysed by galactosylgalactosylxylosylprotein 3-beta-glucuronosyltransferase 3: 139149593.

Histidine degradation, histidine => N-formiminoglutamate => glutamate (module M00045, complete in this genome)
(1) L-Histidine <=> Urocanate. L-Histidine <=> Urocanate + Ammonia (R01168, EC 4.3.1.3). Catalysed by histidine ammonia-lyase: 139135187, 139135188, 139135623.
(2) Urocanate <=> 4-Imidazolone-5-propanoate. 4-Imidazolone-5-propanoate <=> Urocanate + H2O (R02914, EC 4.2.1.49). Catalysed by urocanate hydratase: 139135622.
(3) 4-Imidazolone-5-propanoate <=> N-Formimino-L-glutamate. 4-Imidazolone-5-propanoate + H2O <=> N-Formimino-L-glutamate (R02288, EC 3.5.2.7). Catalysed by imidazolonepropionase: 139135626.
(4) N-Formimino-L-glutamate <=> N-Formyl-L-glutamate. Reaction R02286. No gene is listed for this step.
(5) N-Formyl-L-glutamate <=> L-Glutamate. Reaction R00525. No gene is listed for this step.
* Alternative to steps 4-5: N-Formimino-L-glutamate <=> L-Glutamate. 5-Formiminotetrahydrofolate + L-Glutamate <=> Tetrahydrofolate + N-Formimino-L-glutamate (R02287, EC 2.1.2.5). Catalysed by glutamate formiminotransferase / formiminotetrahydrofolate cyclodeaminase: 139141308.

Betaine biosynthesis, choline => betaine (module M00555, complete in this genome)
(1) Choline <=> Betaine aldehyde. Choline + Acceptor <=> Betaine aldehyde + Reduced acceptor (R01025, EC 1.1.99.1). Catalysed by choline dehydrogenase: 139133187. Alternatively: Choline + Oxygen + 2 Reduced ferredoxin + 2 H+ <=> Betaine aldehyde + 2 H2O + 2 Oxidized ferredoxin (R07409, EC 1.14.15.7). Catalysed by choline monooxygenase: 139122331, 139122332, 139122333, 139134841, 139135394, 139135452.
(2) Betaine aldehyde <=> Betaine. Betaine aldehyde + NAD+ + H2O <=> Betaine + NADH + 2 H+ (R02565, EC 1.2.1.8). Catalysed by aldehyde dehydrogenase family 7 member A1: 139121057. Alternatively: Betaine aldehyde + NADP+ + H2O <=> Betaine + NADPH + 2 H+ (R02566, EC 1.2.1.8). Catalysed by aldehyde dehydrogenase family 7 member A1: 139121057.

Glycine cleavage system (module M00621, complete in this genome)
(1) Glycine + Lipoylprotein <=> [Protein]-S8-aminomethyldihydrolipoyllysine + CO2 (R03425, EC 1.4.4.2). Catalysed by glycine cleavage system P protein (glycine dehydrogenase): 139138178.
(2) [Protein]-S8-aminomethyldihydrolipoyllysine + Tetrahydrofolate <=> Dihydrolipoylprotein + 5,10-Methylenetetrahydrofolate + Ammonia (R04125, EC 2.1.2.10). Catalysed by glycine cleavage system T protein (aminomethyltransferase): 139135591.
(3) Dihydrolipoylprotein <=> Lipoylprotein. Dihydrolipoylprotein + NAD+ <=> Lipoylprotein + NADH + H+ (R03815, EC 1.8.1.4). Catalysed by dihydrolipoyl dehydrogenase: 139135406.
(4) From the substrate of step 2: Glycine + Tetrahydrofolate <=> Ammonia + 5,10-Methylenetetrahydrofolate. Glycine + Tetrahydrofolate + NAD+ <=> 5,10-Methylenetetrahydrofolate + Ammonia + CO2 + NADH + H+ (R01221, EC 1.4.1.27). Catalysed by glycine cleavage system P protein (glycine dehydrogenase): 139138178; dihydrolipoyl dehydrogenase: 139135406; glycine cleavage system T protein (aminomethyltransferase): 139135591; glycine cleavage system H protein: 139147552.

Galactose degradation, Leloir pathway, galactose => alpha-D-glucose-1P (module M00632, complete in this genome)
(1) D-Galactose <=> alpha-D-Galactose (R10619, EC 5.1.3.3). Catalysed by aldose 1-epimerase: 139149248.
(2) alpha-D-Galactose <=> alpha-D-Galactose 1-phosphate. ATP + alpha-D-Galactose <=> ADP + alpha-D-Galactose 1-phosphate (R01092, EC 2.7.1.6). Catalysed by galactokinase: 139151180.
(3) alpha-D-Galactose 1-phosphate + UDP-glucose <=> UDP-alpha-D-galactose + D-Glucose 1-phosphate. UDP-glucose + alpha-D-Galactose 1-phosphate <=> D-Glucose 1-phosphate + UDP-alpha-D-galactose (R00955, EC 2.7.7.12). Catalysed by UDPglucose--hexose-1-phosphate uridylyltransferase: 139122053.
(4) UDP-alpha-D-galactose <=> UDP-glucose. UDP-glucose <=> UDP-alpha-D-galactose (R00291, EC 5.1.3.2). Catalysed by UDP-glucose 4-epimerase: 139133000, 139133001.

Dermatan sulfate degradation (module M00076, complete in this genome)
(1) Dermatan sulfate <=> (GalNAc)2 (GlcA)1 (LIdoA)1 (S)3. Reaction R07820. No gene is listed for this step.
(2) (GalNAc)2 (GlcA)1 (LIdoA)1 (S)3 <=> (GalNAc)2 (GlcA)1 (LIdoA)1 (S)2. G13041 + H2O <=> G13042 + Sulfate (R07821, EC 3.1.6.13). Catalysed by iduronate 2-sulfatase: 139130827.
(3) (GalNAc)2 (GlcA)1 (LIdoA)1 (S)2 <=> (GalNAc)2 (GlcA)1 (S)2. G13042 + H2O <=> G12336 + L-Iduronic acid (R07822, EC 3.2.1.76). Catalysed by L-iduronidase: 139119935.
(4) (GalNAc)2 (GlcA)1 (S)2 <=> (GalNAc)2 (GlcA)1 (S)1. G12336 + H2O <=> G13043 + Sulfate (R07823, EC 3.1.6.12). Catalysed by arylsulfatase B: 139114500, 139114508, 139114556, 139114659, 139114674, 139114677, 139114712, 139118208, 139118259, 139118312, 139118669, 139118992, 139119076, 139119607, 139119874, 139119908, 139121118, 139121468, 139121477, 139121532, 139121563, 139121570, 139122171, 139122172, 139129273, 139129345, 139129355, 139130001, 139130096, 139130126, 139131201, 139131202, 139133452, 139133562, 139134098, 139134185, 139136544, 139136570, 139138381, 139138382, 139138552, 139138554, 139138555, 139138559, 139139266, 139139268, 139139269, 139139270, 139139271, 139139272, 139140837, 139141175, 139142826, 139142878, 139143402, 139143774, 139144051, 139144052, 139144053, 139144090, 139147039, 139147716, 139147717, 139147721, 139147917, 139150006, 139150383, 139150683.
(5) (GalNAc)2 (GlcA)1 (S)1 <=> DWA-2. G13043 + H2O <=> DWA-2 + N-Acetylgalactosamine (R07824, EC 3.2.1.35). Catalysed by hyaluronoglucosaminidase: 139137643, 139137644, 139137667, 139137668, 139137669.

Fatty acid biosynthesis, initiation (module M00082, complete in this genome)
(1) Acetyl-CoA <=> Malonyl-CoA. ATP + Acetyl-CoA + HCO3- <=> ADP + Orthophosphate + Malonyl-CoA (R00742, EC 6.4.1.2). Catalysed by acetyl-CoA carboxylase / biotin carboxylase 1: 139115237.
(2) Malonyl-CoA <=> Malonyl-[acyl-carrier protein]. Malonyl-CoA + Acyl-carrier protein <=> CoA + Malonyl-[acyl-carrier protein] (R01626, EC 2.3.1.39, 2.3.1.85). Catalysed by [acyl-carrier-protein] S-malonyltransferase: 139147259; fatty acid synthase, animal type: 139151958.
(3) From the substrate of step 1: Acetyl-CoA <=> Acetyl-[acyl-carrier protein]. Acetyl-CoA + Acyl-carrier protein <=> CoA + Acetyl-[acyl-carrier protein] (R01624, EC 2.3.1.85). Catalysed by fatty acid synthase, animal type: 139151958.
(4) Acetyl-[acyl-carrier protein] + Malonyl-[acyl-carrier protein] <=> Acetoacetyl-[acp]. Reaction R04355 (139151958, 139127047, 139127091), as in step 1 of module M00083.

Triacylglycerol biosynthesis (module M00089, complete in this genome)
(1) sn-Glycerol 3-phosphate <=> 1-Acyl-sn-glycerol 3-phosphate. sn-Glycerol 3-phosphate + Acyl-CoA <=> 1-Acyl-sn-glycerol 3-phosphate + CoA (R00851, EC 2.3.1.15). Catalysed by glycerol-3-phosphate O-acyltransferase 1/2: 139120195; glycerol-3-phosphate O-acyltransferase 3/4: 139119856.
(2) 1-Acyl-sn-glycerol 3-phosphate <=> Phosphatidate. Phosphatidate + CoA <=> 1-Acyl-sn-glycerol 3-phosphate + Acyl-CoA (R02241, EC 2.3.1.51). Catalysed by lysophosphatidate acyltransferase: 139114021, 139114022, 139134610; lysocardiolipin and lysophospholipid acyltransferase: 139150496; lysophospholipid acyltransferase 1/2: 139115908, 139140125, 139140126, 139140127, 139140128, 139140129, 139140130, 139140132, 139140134, 139140135; lysophosphatidic acid acyltransferase / lysophosphatidylinositol acyltransferase: 139142015; lysophosphatidiate acyltransferase: 139134024, 139134110.
(3) Phosphatidate <=> 1,2-Diacyl-sn-glycerol. Phosphatidate + H2O <=> 1,2-Diacyl-sn-glycerol + Orthophosphate (R02239, EC 3.1.3.4). Catalysed by phospholipid phosphatase: 139138214, 139138216, 139138217, 139138489, 139140615, 139140616, 139140629, 139140630, 139140631; phosphatidate phosphatase LPIN: 139115076.
(4) 1,2-Diacyl-sn-glycerol <=> Triacylglycerol. Triacylglycerol + CoA <=> 1,2-Diacyl-sn-glycerol + Acyl-CoA (R02251, EC 2.3.1.20). Catalysed by diacylglycerol O-acyltransferase 1: 139148489.

UDP-GlcNAc biosynthesis, eukaryotes, Fru-6P => UDP-GlcNAc (module M00892, complete in this genome)
(1) D-Fructose 6-phosphate <=> D-Glucosamine 6-phosphate. L-Glutamine + D-Fructose 6-phosphate <=> L-Glutamate + D-Glucosamine 6-phosphate (R00768, EC 2.6.1.16). Catalysed by glutamine---fructose-6-phosphate transaminase (isomerizing): 139122580.
(2) D-Glucosamine 6-phosphate <=> N-Acetyl-D-glucosamine 6-phosphate. Acetyl-CoA + D-Glucosamine 6-phosphate <=> CoA + N-Acetyl-D-glucosamine 6-phosphate (R02058, EC 2.3.1.4). Catalysed by glucosamine-phosphate N-acetyltransferase: 139149150.
(3) N-Acetyl-D-glucosamine 6-phosphate <=> N-Acetyl-alpha-D-glucosamine 1-phosphate (R08193, EC 5.4.2.3). Catalysed by phosphoacetylglucosamine mutase: 139120457.
(4) N-Acetyl-alpha-D-glucosamine 1-phosphate <=> UDP-N-acetyl-alpha-D-glucosamine. UTP + N-Acetyl-alpha-D-glucosamine 1-phosphate <=> Diphosphate + UDP-N-acetyl-alpha-D-glucosamine (R00416, EC 2.7.7.23). Catalysed by UDP-N-acetylglucosamine/UDP-N-acetylgalactosamine diphosphorylase: 139140003, 139140037.

Proline metabolism (module M00972, complete in this genome)
(1) L-Ornithine <=> L-Glutamate 5-semialdehyde. L-Ornithine + 2-Oxoglutarate <=> L-Glutamate 5-semialdehyde + L-Glutamate (R00667, EC 2.6.1.13). Catalysed by ornithine--oxo-acid transaminase: 139120872.
(2) L-Glutamate 5-semialdehyde <=> (S)-1-Pyrroline-5-carboxylate. L-Glutamate 5-semialdehyde <=> (S)-1-Pyrroline-5-carboxylate + H2O (R03314). Non-enzymatic.
(3) (S)-1-Pyrroline-5-carboxylate <=> L-Proline. L-Proline + NAD+ <=> (S)-1-Pyrroline-5-carboxylate + NADH + H+ (R01248, EC 1.5.1.2). Catalysed by pyrroline-5-carboxylate reductase: 139116143. Alternatively: L-Proline + NADP+ <=> (S)-1-Pyrroline-5-carboxylate + NADPH + H+ (R01251, EC 1.5.1.2). Catalysed by pyrroline-5-carboxylate reductase: 139116143.
(4) L-Proline <=> (S)-1-Pyrroline-5-carboxylate. L-Proline + Quinone <=> (S)-1-Pyrroline-5-carboxylate + Hydroquinone (R01253, EC 1.5.5.2). Catalysed by proline dehydrogenase: 139145813.

GPI-anchor remodeling (module M00983, complete in this genome)
(1) C22970 <=> C22971. C22970 + H2O <=> C22971 + Hexadecanoic acid (R13398, EC 3.-.-.-). Catalysed by GPI inositol-deacylase: 139151505.
(2) C22971 <=> C22963. C22971 + H2O <=> C22963 + Ethanolamine phosphate (R13399, EC 3.1.-.-). Catalysed by ethanolamine phosphate phosphodiesterase: 139147207.
(3) C22963 <=> C22964. C22963 + H2O <=> C22964 + Unsaturated fatty acid (R13394, EC 3.1.1.-). Catalysed by post-GPI attachment to proteins factor 3: 139141047.
(4) C22964 <=> C22965. C22964 + Stearoyl-CoA <=> C22965 + CoA (R13396, EC 2.3.1.-). Catalysed by post-GPI attachment to proteins factor 2: 139130687, 139130703, 139130718.

Serine biosynthesis, glycerate-3P => serine (module M00020, complete in this genome)
(1) 3-Phospho-D-glycerate <=> 3-Phosphonooxypyruvate. 3-Phospho-D-glycerate + NAD+ <=> 3-Phosphonooxypyruvate + NADH + H+ (R01513, EC 1.1.1.95). Catalysed by D-3-phosphoglycerate dehydrogenase / 2-oxoglutarate reductase: 139141042, 139144841.
(2) 3-Phosphonooxypyruvate <=> O-Phospho-L-serine. O-Phospho-L-serine + 2-Oxoglutarate <=> 3-Phosphonooxypyruvate + L-Glutamate (R04173, EC 2.6.1.52). Catalysed by phosphoserine aminotransferase: 139123541.
(3) O-Phospho-L-serine <=> L-Serine. O-Phospho-L-serine + H2O <=> L-Serine + Orthophosphate (R00582, EC 3.1.3.3). Catalysed by phosphoserine phosphatase: 139145600.

GABA (gamma-Aminobutyrate) shunt (module M00027, complete in this genome)
(1) L-Glutamate <=> 4-Aminobutanoate. L-Glutamate <=> 4-Aminobutanoate + CO2 (R00261, EC 4.1.1.15). Catalysed by glutamate decarboxylase: 139117027.
(2) 4-Aminobutanoate <=> Succinate semialdehyde. 4-Aminobutanoate + 2-Oxoglutarate <=> Succinate semialdehyde + L-Glutamate (R01648, EC 2.6.1.19). Catalysed by 4-aminobutyrate aminotransferase / (S)-3-amino-2-methylpropionate transaminase: 139123413, 139152167.
(3) Succinate semialdehyde <=> Succinate. Succinate semialdehyde + NAD+ + H2O <=> Succinate + NADH + H+ (R00713, EC 1.2.1.24). Catalysed by succinate-semialdehyde dehydrogenase: 139134918, 139135025.

C10-C20 isoprenoid biosynthesis, non-plant eukaryotes (module M00367, complete in this genome)
(1) Dimethylallyl diphosphate + Isopentenyl diphosphate <=> Geranyl diphosphate. Dimethylallyl diphosphate + Isopentenyl diphosphate <=> Diphosphate + Geranyl diphosphate (R01658, EC 2.5.1.1). Catalysed by farnesyl diphosphate synthase: 139114743, 139140779, 139140781; geranylgeranyl diphosphate synthase, type III: 139122792.
(2) Geranyl diphosphate + Isopentenyl diphosphate <=> trans,trans-Farnesyl diphosphate. Geranyl diphosphate + Isopentenyl diphosphate <=> Diphosphate + trans,trans-Farnesyl diphosphate (R02003, EC 2.5.1.10). Catalysed by farnesyl diphosphate synthase: 139114743, 139140779, 139140781; geranylgeranyl diphosphate synthase, type III: 139122792.
(3) trans,trans-Farnesyl diphosphate + Isopentenyl diphosphate <=> Geranylgeranyl diphosphate. trans,trans-Farnesyl diphosphate + Isopentenyl diphosphate <=> Diphosphate + Geranylgeranyl diphosphate (R02061, EC 2.5.1.29). Catalysed by geranylgeranyl diphosphate synthase, type III: 139122792.

Inositol phosphate metabolism, Ins(1,3,4)P3 => phytate (module M00132, complete in this genome)
(1) 1D-myo-Inositol 1,3,4-trisphosphate <=> 1D-myo-Inositol 1,3,4,6-tetrakisphosphate. ATP + 1D-myo-Inositol 1,3,4-trisphosphate <=> ADP + 1D-myo-Inositol 1,3,4,6-tetrakisphosphate (R03429, EC 2.7.1.159). Catalysed by inositol-1,3,4-trisphosphate 5/6-kinase / inositol-tetrakisphosphate 1-kinase: 139150015.
(2) 1D-myo-Inositol 1,3,4,6-tetrakisphosphate <=> 1D-myo-Inositol 1,3,4,5,6-pentakisphosphate. ATP + 1D-myo-Inositol 1,3,4,6-tetrakisphosphate <=> ADP + 1D-myo-Inositol 1,3,4,5,6-pentakisphosphate (R03478, EC 2.7.1.140). Catalysed by inositol-polyphosphate multikinase: 139122722, 139122728.
(3) 1D-myo-Inositol 1,3,4,5,6-pentakisphosphate <=> Phytic acid. Phytic acid + ADP <=> 1D-myo-Inositol 1,3,4,5,6-pentakisphosphate + ATP (R05202, EC 2.7.1.158). Catalysed by inositol-pentakisphosphate 2-kinase: 139135764.

Glycosaminoglycan biosynthesis, chondroitin sulfate backbone (module M00058, complete in this genome)
(1) (Gal)2 (GlcA)1 (Xyl)1 (Ser)1 <=> (Gal)2 (GalNAc)1 (GlcA)1 (Xyl)1 (Ser)1. UDP-N-acetyl-D-galactosamine + G00157 <=> UDP + G00158 (R05929, EC 2.4.1.174). Catalysed by chondroitin sulfate N-acetylgalactosaminyltransferase 1/2: 139122962.
(2) (Gal)2 (GalNAc)1 (GlcA)1 (Xyl)1 (Ser)1 <=> (Gal)2 (GalNAc)1 (GlcA)2 (Xyl)1 (Ser)1. UDP-D-glucuronate + G00158 <=> UDP + G00159 (R05931, EC 2.4.1.226). Catalysed by chondroitin polymerizing factor: 139121839; chondroitin polymerizing factor 2: 139140388; chondroitin sulfate synthase: 139121838, 139121840, 139122120, 139140394, 139151986.
(3) (Gal)2 (GalNAc)1 (GlcA)2 (Xyl)1 (Ser)1 <=> (Gal)2 (GalNAc)2 (GlcA)2 (Xyl)1 (Ser)1. UDP-N-acetyl-D-galactosamine + G00159 <=> UDP + G00160 (R05932, EC 2.4.1.175). Catalysed by chondroitin polymerizing factor: 139121839; chondroitin sulfate synthase: 139121838, 139121840, 139122120, 139140394, 139151986.

Glycosaminoglycan biosynthesis, heparan sulfate backbone (module M00059, complete in this genome)
(1) (Gal)2 (GlcA)1 (Xyl)1 (Ser)1 <=> (Gal)2 (GlcA)1 (GlcNAc)1 (Xyl)1 (Ser)1. UDP-N-acetyl-D-glucosamine + G00157 <=> UDP + G00162 (R05930, EC 2.4.1.223). Catalysed by alpha-1,4-N-acetylglucosaminyltransferase EXTL3: 139116054, 139116094.
(2) (Gal)2 (GlcA)1 (GlcNAc)1 (Xyl)1 (Ser)1 <=> (Gal)2 (GlcA)2 (GlcNAc)1 (Xyl)1 (Ser)1. UDP-D-glucuronate + G00162 <=> UDP + G00163 (R05935, EC 2.4.1.225). Catalysed by glucuronyl/N-acetylglucosaminyl transferase EXT1: 139115606; glucuronyl/N-acetylglucosaminyl transferase EXT2: 139116267.
(3) (Gal)2 (GlcA)2 (GlcNAc)1 (Xyl)1 (Ser)1 <=> (Gal)2 (GlcA)2 (GlcNAc)2 (Xyl)1 (Ser)1. UDP-N-acetyl-D-glucosamine + G00163 <=> UDP + G00164 (R05936, EC 2.4.1.224). Catalysed by alpha-1,4-N-acetylglucosaminyltransferase EXTL3: 139116054, 139116094.

Creatine pathway (module M00047, complete in this genome)
(1) L-Arginine <=> Guanidinoacetate. L-Arginine + Glycine <=> L-Ornithine + Guanidinoacetate (R00565, EC 2.1.4.1). Catalysed by glycine amidinotransferase: 139127918, 139127958.
(2) Guanidinoacetate <=> Creatine. S-Adenosyl-L-methionine + Guanidinoacetate <=> S-Adenosyl-L-homocysteine + Creatine (R01883, EC 2.1.1.2). Catalysed by guanidinoacetate N-methyltransferase: 139128119, 139128141.
(3) Creatine <=> Phosphocreatine. ATP + Creatine <=> ADP + Phosphocreatine (R01881, EC 2.7.3.2). Catalysed by creatine kinase: 139117524, 139121239, 139144261.
(4) Phosphocreatine <=> Creatinine. Phosphocreatine <=> Creatinine + Orthophosphate (R07420). Non-enzymatic.

Proline biosynthesis, glutamate => proline (module M00015, complete in this genome)
(1) L-Glutamate <=> L-Glutamyl 5-phosphate. ATP + L-Glutamate <=> ADP + L-Glutamyl 5-phosphate (R00239, EC 2.7.2.11). Catalysed by delta-1-pyrroline-5-carboxylate synthetase: 139119747.
(2) L-Glutamyl 5-phosphate <=> L-Glutamate 5-semialdehyde. L-Glutamate 5-semialdehyde + Orthophosphate + NADP+ <=> L-Glutamyl 5-phosphate + NADPH + H+ (R03313, EC 1.2.1.41). Catalysed by delta-1-pyrroline-5-carboxylate synthetase: 139119747.
(3) L-Glutamate 5-semialdehyde <=> (S)-1-Pyrroline-5-carboxylate. L-Glutamate 5-semialdehyde <=> (S)-1-Pyrroline-5-carboxylate + H2O (R03314). Non-enzymatic.
(4) (S)-1-Pyrroline-5-carboxylate <=> L-Proline. Reaction R01251 (139116143), as in step 3 of module M00972.

Acylglycerol degradation (module M00098, complete in this genome)
(1) Triacylglycerol <=> 1,2-Diacyl-sn-glycerol. Triacylglycerol + H2O <=> 1,2-Diacyl-sn-glycerol + Fatty acid (R02250, EC 3.1.1.3). Catalysed by pancreatic triacylglycerol lipase: 139117370, 139118234, 139118388, 139118541, 139118545, 139118547, 139138471, 139148143, 139148144, 139150300; pancreatic lipase-related protein 2: 139138428; pancreatic lipase-related protein 3: 139118543.
(2) 1,2-Diacyl-sn-glycerol <=> 1-Acylglycerol. 1,2-Diacyl-sn-glycerol + H2O <=> 1-Acylglycerol + Fatty acid (R02687, EC 3.1.1.3). Catalysed by pancreatic triacylglycerol lipase: 139117370, 139118234, 139118388, 139118541, 139118545, 139118547, 139138471, 139148143, 139148144, 139150300; pancreatic lipase-related protein 2: 139138428; pancreatic lipase-related protein 3: 139118543.
(3) 1-Acylglycerol <=> Glycerol. 1-Acylglycerol + H2O <=> Glycerol + Fatty acid (R01351, EC 3.1.1.23). Catalysed by acylglycerol lipase: 139134757; abhydrolase domain-containing protein 16A: 139152443.

Propanoyl-CoA metabolism, propanoyl-CoA => succinyl-CoA (module M00741, complete in this genome)
(1) Propanoyl-CoA <=> (S)-Methylmalonyl-CoA. ATP + Propanoyl-CoA + HCO3- <=> ADP + Orthophosphate + (S)-Methylmalonyl-CoA (R01859, EC 6.4.1.3). Catalysed by propionyl-CoA carboxylase alpha subunit: 139118963; propionyl-CoA carboxylase beta subunit: 139118621.
(2) (S)-Methylmalonyl-CoA <=> (R)-Methylmalonyl-CoA. (R)-Methylmalonyl-CoA <=> (S)-Methylmalonyl-CoA (R02765, EC 5.1.99.1). Catalysed by methylmalonyl-CoA/ethylmalonyl-CoA epimerase: 139122070.
(3) (R)-Methylmalonyl-CoA <=> Succinyl-CoA (R00833, EC 5.4.99.2). Catalysed by methylmalonyl-CoA mutase: 139128257, 139140075.

Phosphatidylcholine (PC) biosynthesis, choline => PC (module M00090, complete in this genome)
(1) Choline <=> Choline phosphate. ATP + Choline <=> ADP + Choline phosphate (R01021, EC 2.7.1.32). Catalysed by choline/ethanolamine kinase: 139133073, 139133108, 139134462.
(2) Choline phosphate <=> CDP-choline. CTP + Choline phosphate <=> Diphosphate + CDP-choline (R01890, EC 2.7.7.15). Catalysed by choline-phosphate cytidylyltransferase: 139119244.
(3) CDP-choline <=> Phosphatidylcholine. CDP-choline + 1,2-Diacyl-sn-glycerol <=> CMP + Phosphatidylcholine (R01321, EC 2.7.8.2). Catalysed by choline/ethanolamine phosphotransferase: 139138539, 139141900, 139142155, 139147976.

Phosphatidylcholine (PC) biosynthesis, PE => PC (module M00091, complete in this genome)
(1) Phosphatidylethanolamine <=> Phosphatidyl-N-methylethanolamine. S-Adenosyl-L-methionine + Phosphatidylethanolamine <=> S-Adenosyl-L-homocysteine + Phosphatidyl-N-methylethanolamine (R02056, EC 2.1.1.17). Catalysed by phosphatidylethanolamine/phosphatidyl-N-methylethanolamine N-methyltransferase: 139117626.
(2) Phosphatidyl-N-methylethanolamine <=> Phosphatidyl-N-dimethylethanolamine. S-Adenosyl-L-methionine + Phosphatidyl-N-methylethanolamine <=> S-Adenosyl-L-homocysteine + Phosphatidyl-N-dimethylethanolamine (R03424, EC 2.1.1.71). Catalysed by phosphatidylethanolamine/phosphatidyl-N-methylethanolamine N-methyltransferase: 139117626.
(3) Phosphatidyl-N-dimethylethanolamine <=> Phosphatidylcholine. S-Adenosyl-L-methionine + Phosphatidyl-N-dimethylethanolamine <=> S-Adenosyl-L-homocysteine + Phosphatidylcholine (R01320, EC 2.1.1.71). Catalysed by phosphatidylethanolamine/phosphatidyl-N-methylethanolamine N-methyltransferase: 139117626.

Phosphatidylethanolamine (PE) biosynthesis, ethanolamine => PE (module M00092, complete in this genome)
(1) Ethanolamine <=> Ethanolamine phosphate. ATP + Ethanolamine <=> ADP + Ethanolamine phosphate (R01468, EC 2.7.1.82). Catalysed by ethanolamine kinase: 139117360, 139123519, 139123523, 139123527, 139123529, 139123791, 139143459, 139143460, 139143462, 139143463; choline/ethanolamine kinase: 139133073, 139133108, 139134462.
(2) Ethanolamine phosphate <=> CDP-ethanolamine. CTP + Ethanolamine phosphate <=> Diphosphate + CDP-ethanolamine (R02038, EC 2.7.7.14). Catalysed by ethanolamine-phosphate cytidylyltransferase: 139151742.
(3) CDP-ethanolamine <=> Phosphatidylethanolamine. CDP-ethanolamine + 1,2-Diacyl-sn-glycerol <=> CMP + Phosphatidylethanolamine (R02057, EC 2.7.8.1). Catalysed by ethanolaminephosphotransferase: 139134040; choline/ethanolamine phosphotransferase: 139138539, 139141900, 139142155, 139147976.

Glycogen biosynthesis, glucose-1P => glycogen/starch (module M00854, complete in this genome)
(1) D-Glucose 1-phosphate <=> UDP-glucose. Reaction R00289 (139148870, 139148917), as in step 1 of module M00129.
(2) UDP-glucose <=> Amylose. UDP-glucose + Amylose <=> UDP + Amylose (R00292, EC 2.4.1.11). Catalysed by glycogen synthase: 139139153; glycogenin: 139118380.
(3) From the substrate of step 1: D-Glucose 1-phosphate <=> ADP-glucose. Reaction R00948. No gene is listed for this step.
(4) ADP-glucose <=> Amylose. Reaction R02421. No gene is listed for this step.
(5) Amylose <=> Starch (R02110, EC 2.4.1.18). Catalysed by 1,4-alpha-glucan branching enzyme: 139114702.

Lipoic acid biosynthesis, animals and bacteria, octanoyl-ACP => dihydrolipoyl-H => dihydrolipoyl-E2 (module M00883, complete in this genome)
(1) Octanoyl-[acp] <=> [Glycine cleavage system H]-N6-octanoyl-L-lysine. Octanoyl-[acp] + Glycine cleavage system H <=> [Glycine cleavage system H]-N6-octanoyl-L-lysine + Acyl-carrier protein (R12428, EC 2.3.1.181). Catalysed by lipoyl(octanoyl) transferase 2: 139118515.
(2) [Glycine cleavage system H]-N6-octanoyl-L-lysine <=> Dihydrolipoylprotein. [Glycine cleavage system H]-N6-octanoyl-L-lysine + [Fe-S] cluster scaffold protein carrying a [4Fe-4S]2+ cluster + 2 S-Adenosyl-L-methionine + 2 Reduced [2Fe-2S] ferredoxin + 8 H+ <=> Dihydrolipoylprotein + [Fe-S] cluster scaffold protein + 2 Hydrogen sulfide + 4 Fe2+ + 2 L-Methionine + 2 5'-Deoxyadenosine + 2 Oxidized [2Fe-2S] ferredoxin (R12424, EC 2.8.1.8). Catalysed by lipoyl synthase: 139131683, 139131689.
(3) Dihydrolipoylprotein <=> Enzyme N6-(dihydrolipoyl)lysine. Dihydrolipoylprotein + Lipoyl-carrier protein E2 <=> Glycine cleavage system H + Enzyme N6-(dihydrolipoyl)lysine (R12432, EC 2.3.1.204). Catalysed by lipoyltransferase 1: 139140753.

Betaine metabolism, animals, betaine => glycine (module M00974, complete in this genome)
(1) Betaine <=> N,N-Dimethylglycine. Betaine + L-Homocysteine <=> N,N-Dimethylglycine + L-Methionine (R02821, EC 2.1.1.5). Catalysed by betaine-homocysteine S-methyltransferase: 139121850, 139133372, 139133941, 139133968, 139133978, 139133986, 139134005, 139140876, 139140901, 139141733, 139142385, 139142397, 139142398, 139142400, 139142401, 139142402, 139142403, 139142412, 139142414, 139142415, 139142417, 139142418.
(2) N,N-Dimethylglycine <=> Sarcosine. N,N-Dimethylglycine + Tetrahydrofolate + Electron-transferring flavoprotein <=> Sarcosine + 5,10-Methylenetetrahydrofolate + Reduced electron-transferring flavoprotein (R01565, EC 1.5.8.4). Catalysed by dimethylglycine dehydrogenase: 139121845, 139121847, 139121848, 139121849.
(3) Sarcosine <=> Glycine. Sarcosine + Tetrahydrofolate + Electron-transferring flavoprotein <=> Glycine + 5,10-Methylenetetrahydrofolate + Reduced electron-transferring flavoprotein (R00611, EC 1.5.8.3). Catalysed by sarcosine dehydrogenase: 139114475.

GDP-Man biosynthesis, Man => GDP-Man (module M01015, complete in this genome)
(1) D-Mannose <=> D-Mannose 6-phosphate. ATP + D-Mannose <=> ADP + D-Mannose 6-phosphate (R01326, EC 2.7.1.1). Catalysed by hexokinase: 139120671, 139120681.
(2) D-Mannose 6-phosphate <=> D-Mannose 1-phosphate (R01818, EC 5.4.2.8). Catalysed by phosphomannomutase: 139151049.
(3) D-Mannose 1-phosphate <=> GDP-mannose. GTP + D-Mannose 1-phosphate <=> Diphosphate + GDP-mannose (R00885, EC 2.7.7.13). Catalysed by mannose-1-phosphate guanylyltransferase: 139134640, 139143708.

GABA biosynthesis, eukaryotes, putrescine => GABA (module M00135, complete in this genome)
(1) Putrescine <=> N-Acetylputrescine. Reaction R01156. No gene is listed for this step.
(2) N-Acetylputrescine <=> N4-Acetylaminobutanal. N-Acetylputrescine + H2O + Oxygen <=> N4-Acetylaminobutanal + Ammonia + Hydrogen peroxide (R04025, EC 1.4.3.4). Catalysed by monoamine oxidase: 139118418, 139131369, 139131477, 139147010, 139147011, 139147494, 139147495, 139147497, 139147498, 139147499, 139147504, 139147935, 139151661.
(3) N4-Acetylaminobutanal <=> 4-Acetamidobutanoate. N4-Acetylaminobutanal + NAD+ + H2O <=> 4-Acetamidobutanoate + NADH + H+ (R05050, EC 1.2.1.3). Catalysed by aldehyde dehydrogenase (NAD+): 139122787, 139143560, 139143561, 139143563, 139143576; aldehyde dehydrogenase family 9 member A1: 139114435; aldehyde dehydrogenase family 7 member A1: 139121057.
(4) 4-Acetamidobutanoate <=> 4-Aminobutanoate. Reaction R01987. No gene is listed for this step.

Lactosylceramide biosynthesis (module M00066, complete in this genome)
(1) N-Acylsphingosine <=> Glucosylceramide. UDP-glucose + N-Acylsphingosine <=> UDP + Glucosylceramide (R01497, EC 2.4.1.80). Catalysed by ceramide glucosyltransferase: 139138107, 139139416.
(2) Glucosylceramide <=> Lactosylceramide. Glucosylceramide + UDP-alpha-D-galactose <=> Lactosylceramide + UDP (R03354, EC 2.4.1.274). Catalysed by beta-1,4-galactosyltransferase 5: 139148459.

Glutathione biosynthesis, glutamate => glutathione (module M00118, complete in this genome)
(1) L-Glutamate <=> gamma-L-Glutamyl-L-cysteine. ATP + L-Glutamate + L-Cysteine <=> ADP + Orthophosphate + gamma-L-Glutamyl-L-cysteine (R00894, EC 6.3.2.2). Catalysed by glutamate---cysteine ligase catalytic subunit: 139115354; glutamate---cysteine ligase regulatory subunit: 139114640.
(2) gamma-L-Glutamyl-L-cysteine <=> Glutathione. ATP + gamma-L-Glutamyl-L-cysteine + Glycine <=> ADP + Orthophosphate + Glutathione (R00497, EC 6.3.2.3). Catalysed by glutathione synthase: 139147226, 139147228, 139147230.

Sphingosine degradation (module M00100, complete in this genome)
(1) Sphingosine <=> Sphingosine 1-phosphate. Sphingosine + ATP <=> Sphingosine 1-phosphate + ADP (R01926, EC 2.7.1.91). Catalysed by sphingosine kinase: 139151967.
(2) Sphingosine 1-phosphate <=> Ethanolamine phosphate. Sphingosine 1-phosphate <=> Ethanolamine phosphate + Hexadecenal (R06516, EC 4.1.2.27). Catalysed by sphinganine-1-phosphate aldolase: 139115587, 139122806.

Glycosphingolipid biosynthesis, lacto-series, LacCer => Lc4Cer (module M00070, complete in this genome)
(1) Lactosylceramide <=> Lc3Cer. UDP-N-acetyl-D-glucosamine + Lactosylceramide <=> UDP + Lc3Cer (R05971, EC 2.4.1.206). Catalysed by beta-1,3-N-acetylglucosaminyltransferase 5: 139144405.
(2) Lc3Cer <=> Lc4Cer. UDP-D-galactose + Lc3Cer <=> UDP + Lc4Cer (R06006, EC 2.4.1.86). Catalysed by beta-1,3-galactosyltransferase 5: 139116845; beta-1,3-galactosyltransferase 1: 139116841, 139116843, 139116847, 139116848, 139116849, 139116860, 139116862, 139117270, 139117795, 139136954, 139136987, 139139140.

Glycogen degradation, glycogen => glucose-6P (module M00855, complete in this genome)
(1) Starch <=> D-Glucose 1-phosphate. Starch + Orthophosphate <=> Amylose + D-Glucose 1-phosphate (R02111, EC 2.4.1.1). Catalysed by glycogen phosphorylase: 139150197; glycogen debranching enzyme: 139138990.
(2) D-Glucose 1-phosphate <=> D-Glucose 6-phosphate (R08639, EC 5.4.2.2). Catalysed by phosphoglucomutase: 139138531.

GDP-L-Fuc biosynthesis, GDP-Man => GDP-L-Fuc (module M01016, complete in this genome)
(1) GDP-mannose <=> GDP-4-dehydro-6-deoxy-D-mannose. GDP-mannose <=> GDP-4-dehydro-6-deoxy-D-mannose + H2O (R00888, EC 4.2.1.47). Catalysed by GDPmannose 4,6-dehydratase: 139147892.
(2) GDP-4-dehydro-6-deoxy-D-mannose <=> GDP-L-fucose. GDP-L-fucose + NADP+ <=> GDP-4-dehydro-6-deoxy-D-mannose + NADPH + H+ (R05692, EC 1.1.1.271). Catalysed by GDP-L-fucose synthase: 139122063, 139122086, 139122094, 139122108, 139122115, 139122390.
